Degradation of aromatic compounds - Edwardsiella piscicida EIB202
KEGG pathway etr01220
Organism: Edwardsiella piscicida EIB202 (Prokaryotes > Bacteria > Enterobacteria > Edwardsiella)
Derived from the reference map by orthology, which does not show that the pathway is active here.
Class: Pathway map

[Reactions]
- Acetaldehyde => Acetyl-CoA. Acetaldehyde + CoA + NAD+ <=> Acetyl-CoA + NADH + H+ (R00228, EC 1.2.1.10). Catalysed by acetaldehyde dehydrogenase / alcohol dehydrogenase: adhE (ETAE_1508).
- Phenol => 4-Hydroxybenzoate. 4-Hydroxybenzoate <=> Phenol + CO2 (R01238, EC 4.1.1.61). Catalysed by flavin prenyltransferase: ETAE_2408.
- 1-Hydroxymethylnaphthalene => 1-Naphthaldehyde. 1-Hydroxymethylnaphthalene + NAD+ <=> 1-Naphthaldehyde + NADH + H+ (R06917, EC 1.1.1.1). Catalysed by acetaldehyde dehydrogenase / alcohol dehydrogenase: adhE; alcohol dehydrogenase: ETAE_0770.
- (2-Naphthyl)methanol => 2-Naphthaldehyde. (2-Naphthyl)methanol + NAD+ <=> 2-Naphthaldehyde + NADH + H+ (R06927, EC 1.1.1.1). Catalysed by acetaldehyde dehydrogenase / alcohol dehydrogenase: adhE; alcohol dehydrogenase: ETAE_0770.
